AGORA2 Enterococcus faecium VAN 342, a genome-scale metabolic model of Enterococcus faecium VAN 342: subsystems with one or two reactions

Benzoate degradation
1. 4-oxalocrotonate tautomerase (2HMCOXT), EC 5.3.2.6
   2-Hydroxymuconate <=> 4-Oxalocrotonate  (cytosol)
   Genes: SKY_RS10590
2. 4-carboxymuconolactone decarboxylase (CMLDC), EC 4.1.1.44
   2-Carboxy-2,5-dihydro-5-oxofuran-2-acetate + H+ => 5-Oxo-4,5-dihydrofuran-2-acetate + CO2  (cytosol)
   Genes: SKY_RS16335

Methane metabolism
1. 6-phospho-3-hexuloisomerase (6P3HXI), EC 5.3.1.27
   D-arabino-6-Phospho-hex-3-ulose <=> D-Fructose 6-phosphate  (cytosol)
   Genes: SKY_RS09495

Butanoate metabolism
1. acetolactate decarboxylase (ACLDC), EC 4.1.1.5
   (S)-2-Acetolactate + H+ => (R)-Acetoin + CO2  (cytosol)
   Genes: SKY_RS16210
2. acetoin dehydrogenase complex (ACTNDH), EC 2.3.1.190
   (R)-Acetoin + CoA + NAD+ <=> Acetaldehyde + Acetyl-CoA + H+ + NADH  (cytosol)

Fatty acid oxidation
1. Acetyl Coenzyme A Acp Transacylase (ACOATA), EC 2.3.1.38
   acyl carrier protein + Acetyl-CoA <=> Acetyl-ACP + CoA  (cytosol)
   Genes: SKY_RS10500 and SKY_RS10480
2. Malonyl Coenzyme A-Acp Transacylase (MCOATA), EC 2.3.1.85
   acyl carrier protein + Malonyl-CoA <=> CoA + Malonyl-[acyl-carrier protein]  (cytosol)
   Genes: SKY_RS10490 or SKY_RS05090

Phosphonate and phosphinate metabolism
1. 2 aminoethylphosphonate pyruvate transaminase (AEPPT), EC 2.6.1.37
   (2-Aminoethyl)phosphonate + Pyruvate => L-alanine + Phosphonoacetaldehyde  (cytosol)
   Genes: SKY_RS16515

Ascorbate and aldarate metabolism
1. L-ascorbate 6-phosphate lactonase (ASCBPL), EC 3.1.1.-
   L-ascorbate-6-phosphate + H2O => 3-keto-L-gulonate-6-phosphate + H+  (cytosol)
   Genes: SKY_RS09565

Biotin metabolism
1. biotin-carboxyl-carrier-protein:carbon-dioxide ligase (ADP-forming) (BTNCLi)
   Holocarboxylase (biotin covalent bound to Lys residue of apoC) + ATP + Bicarbonate => ADP + Carboxybiotin-carboxyl-carrier protein + H+ + phosphate  (cytosol)
   Genes: SKY_RS10505 and SKY_RS10515 and SKY_RS12950 and unknown gene

Heme synthesis
1. Coproporphyrinogen Oxidase (O2 Required) (CPPPGO), EC 1.3.3.3
   Coproporphyrinogen III + 2 H+ + O2 => 2 CO2 + 2 H2O + Protoporphyrinogen IX  (cytosol)
   Genes: SKY_RS16680

Nucleotide sugar metabolism
1. Glucose-1-Phosphate Thymidylyltransferase (G1PTT), EC 2.7.7.24
   dTTP + D-Glucose 1-phosphate + H+ => dTDP-glucose(2-) + Diphosphate  (cytosol)
   Genes: SKY_RS10195
2. DTDPglucose 4, 6-Dehydratase (TDPGDH), EC 4.2.1.46
   dTDP-glucose(2-) => dTDP-4-dehydro-6-deoxy-alpha-D-glucose(2-) + H2O  (cytosol)
   Genes: SKY_RS10265 or SKY_RS10205

Urea cycle
1. L-Glutamate 5-Semialdehyde Dehydratase (Spontaneous) (G5SADs)
   L-Glutamate 5-semialdehyde => 1-Pyrroline-5-carboxylate + H2O + H+  (cytosol)
2. ornithine carbamoyltransferase (OCBT), EC 2.1.3.3
   Carbamoyl phosphate + Ornithine <=> L-citrulline + H+ + phosphate  (cytosol)
   Genes: 1157470.3.1696_21.peg

Heparan sulfate degradation
1. B-galactosidase (Lactulose) (GALASE_LACTL)
   H2O + Lactulose => D-Fructose + D-Galactose  (cytosol)
   Genes: 1157470.3.1789_13.peg or 1157470.3.1790_14.peg

tRNA Charging
1. Glutamyl-tRNA synthetase (GLUTRS), EC 6.1.1.17
   ATP + L-glutamate + tRNA (Glu) => AMP + L-Glutamyl-tRNA(Glu) + Diphosphate  (cytosol)
   Genes: SKY_RS13250

Miscellaneous
1. Carboxylic Acid Dissociation (H2CO3D), EC 4.2.1.1
   CO2 + H2O <=> H+ + Bicarbonate  (cytosol)

Selenoamino acid metabolism
1. Cystathionine Gamma-Lyase (HMR_7137), EC 4.4.1.1
   H2O + selenomethionine <=> 2-Oxobutanoate + Methaneselenol + Ammonium  (cytosol)
   Genes: 1157470.3.1133.peg

Biosynthesis of siderophore group nonribosomal peptides
1. isochorismatase (ICHORT), EC 3.3.2.1
   H2O + Isochorismate => 2,3-Dihydro-2,3-dihydroxybenzoate + Pyruvate  (cytosol)
   Genes: SKY_RS07130 or SKY_RS13990

Others
1. Malonate decarboxylase (MALDC), EC 4.1.1.89
   Malonate + H+ => Acetate + CO2  (cytosol)
   Genes: SKY_RS05095 and SKY_RS05105 and unknown genes and SKY_RS05110 and SKY_RS05100
2. Peptide-methionine thioredoxin-disulfide S-oxidoreductase (TRDOXOX)
   H2O + Peptide-L-methionine + Oxidized thioredoxin <=> Peptide-L-methionine (R)-S-oxide + Reduced thioredoxin  (cytosol)
   Genes: SKY_RS04200

Aminophosphonate metabolism
1. phosphonoacetaldehyde hydrolase (PACTH), EC 3.11.1.1
   H2O + Phosphonoacetaldehyde => Acetaldehyde + phosphate  (cytosol)
   Genes: SKY_RS16510

Oxidative phosphorylation
1. Inorganic Diphosphatase (PPA), EC 3.6.1.1
   H2O + Diphosphate => H+ + 2 phosphate  (cytosol)
   Genes: SKY_RS08885

Lipoate metabolism
1. RE1944 (RE1944C), EC 2.3.1.65
   ATP + Lipoate <=> lipoyl-AMP(1-) + Diphosphate  (cytosol)
   Genes: SKY_RS06115

Lipopolysaccharide biosynthesis
1. dTDP-4-dehydrorhamnose reductase, reversible (TDPDRRr), EC 1.1.1.133
   dTDP-4-dehydro-6-deoxy-L-mannose(2-) + H+ + NADPH <=> dTDP-L-rhamnose + NADP+  (cytosol)
   Genes: SKY_RS10210

Sulfur metabolism
1. Thioredoxin reductase (EC 1.8.1.9) (TRDRr)
   H+ + NADPH + Oxidized thioredoxin <=> NADP+ + Reduced thioredoxin  (cytosol)
   Genes: SKY_RS15575 or SKY_RS12595

Unassigned
1. ATP:(R)-Glycerate 3-Phosphotransferase Ec:2.7.1.31 (r0339)
   ATP + D-glycerate => 3-Phospho-D-glycerate + ADP + H+  (cytosol)
   Genes: SKY_RS14550 or SKY_RS17015 or SKY_RS13025